model_transport_after_round1 (MarindeMasLab/THG_The-Human-GEM-protocol): Transport (part 2 of 5)
Organism: an organism or community that the file does not name
1061 reactions.
The model file names no subsystems; reactions are grouped by the subsystem or pathway that their identifiers have in BiGG, VMH, KEGG or MetaCyc, so a group may be only a fragment of its pathway.

reaction | equation | compartment | EC | gene rule | PMID
Transport 1-Phosphatidyl-1D-myo-inositol 3,4-bisphosphate from cj to c | 1-Phosphatidyl-1D-myo-inositol 3,4-bisphosphate [cytosol] → 1-Phosphatidyl-1D-myo-inositol 3,4-bisphosphate [cj] | several | - | - | -
Transport prostaglandin J2 from a to c | prostaglandin J2 [cytosol] → prostaglandin J2 [a] | several | - | - | -
Transport melatonin radical from e to a | melatonin radical [extracellular space] → melatonin radical [a] | several | - | - | -
Transport alpha-D-Mannosyl-beta-D-mannosyl-diacetylchitobiosyldiphosphodolichol from ck to c | alpha-D-Mannosyl-beta-D-mannosyl-diacetylchitobiosyldiphosphodolichol [cytosol] → alpha-D-Mannosyl-beta-D-mannosyl-diacetylchitobiosyldiphosphodolichol [ck] | several | - | - | -
Transport Retinol from x to c | Retinol [cytosol] → Retinol [compartment x] | several | - | - | -
Transport (R)-4'-Phosphopantothenoyl-L-cysteine from v to c | (R)-4'-Phosphopantothenoyl-L-cysteine [cytosol] → (R)-4'-Phosphopantothenoyl-L-cysteine [vacuole] | several | - | - | -
Transport cholesterol-ester-gamma-lin from a to c | cholesterol-ester-gamma-lin [cytosol] → cholesterol-ester-gamma-lin [a] | several | - | - | -
Transport cholesterol-ester-gamma-lin from a to e | cholesterol-ester-gamma-lin [a] → cholesterol-ester-gamma-lin [extracellular space] | several | - | - | -
Transport S-(PGJ2)-glutathione from e to a | S-(PGJ2)-glutathione [extracellular space] → S-(PGJ2)-glutathione [a] | several | - | - | -
Transport docosahexaenoylcarnitine from cj to a | docosahexaenoylcarnitine [cj] → docosahexaenoylcarnitine [a] | several | - | - | -
Transport cholesterol-ester-7-tetrade from a to c | cholesterol-ester-7-tetrade [cytosol] → cholesterol-ester-7-tetrade [a] | several | - | - | -
Transport cholesterol-ester-7-tetrade from a to e | cholesterol-ester-7-tetrade [a] → cholesterol-ester-7-tetrade [extracellular space] | several | - | - | -
Transport 17beta-estradiol-3,4-quinone from a to c | 17beta-estradiol-3,4-quinone [cytosol] → 17beta-estradiol-3,4-quinone [a] | several | - | - | -
Transport 17beta-estradiol-3,4-quinone from a to e | 17beta-estradiol-3,4-quinone [a] → 17beta-estradiol-3,4-quinone [extracellular space] | several | - | - | -
Transport cholesterol-ester-13-docose from a to c | cholesterol-ester-13-docose [cytosol] → cholesterol-ester-13-docose [a] | several | - | - | -
Transport cholesterol-ester-13-docose from a to e | cholesterol-ester-13-docose [a] → cholesterol-ester-13-docose [extracellular space] | several | - | - | -
Transport spermine dialdehyde from c to r | spermine dialdehyde [cytosol] → spermine dialdehyde [endoplasmic reticulum] | several | - | - | -
Transport hexacosenoyl-CoA from g to c | hexacosenoyl-CoA [cytosol] → hexacosenoyl-CoA [Golgi apparatus] | several | - | - | -
Transport L-Noradrenaline from a to e | L-Noradrenaline [extracellular space] → L-Noradrenaline [a] | several | - | - | -
Transport eicosatrienoylcarnitine from cj to c | eicosatrienoylcarnitine [cytosol] → eicosatrienoylcarnitine [cj] | several | - | - | -
Transport docosanoyl-CoA from g to c | docosanoyl-CoA [cytosol] → docosanoyl-CoA [Golgi apparatus] | several | - | - | -
Transport Dihydrotestosterone from l to c | Dihydrotestosterone [cytosol] → Dihydrotestosterone [compartment l] | several | - | - | -
Transport 2-hydroxyestrone-1-S-glutathione from v to c | 2-hydroxyestrone-1-S-glutathione [cytosol] → 2-hydroxyestrone-1-S-glutathione [vacuole] | several | - | - | -
Transport 2-hydroxy-3-methoxy-17beta-estradiol from n to c | 2-hydroxy-3-methoxy-17beta-estradiol [cytosol] → 2-hydroxy-3-methoxy-17beta-estradiol [nucleus] | several | - | - | -
Transport 3-Methyl-2-oxobutanoic acid from a to c | 3-Methyl-2-oxobutanoic acid [cytosol] → 3-Methyl-2-oxobutanoic acid [a] | several | - | - | -
Transport (13Z)-octadecenoyl-CoA from cj to c | (13Z)-octadecenoyl-CoA [cytosol] → (13Z)-octadecenoyl-CoA [cj] | several | - | - | -
Transport cholesterol-ester-eico from a to c | cholesterol-ester-eico [cytosol] → cholesterol-ester-eico [a] | several | - | - | -
Transport cholesterol-ester-eico from a to e | cholesterol-ester-eico [a] → cholesterol-ester-eico [extracellular space] | several | - | - | -
Transport cholesterol-ester-6,9,12,15,18-tetraco from a to c | cholesterol-ester-6,9,12,15,18-tetraco [cytosol] → cholesterol-ester-6,9,12,15,18-tetraco [a] | several | - | - | -
Transport cholesterol-ester-6,9,12,15,18-tetraco from a to e | cholesterol-ester-6,9,12,15,18-tetraco [a] → cholesterol-ester-6,9,12,15,18-tetraco [extracellular space] | several | - | - | -
Transport cholesterol-ester-stea from a to c | cholesterol-ester-stea [cytosol] → cholesterol-ester-stea [a] | several | - | - | -
Transport cholesterol-ester-stea from a to e | cholesterol-ester-stea [a] → cholesterol-ester-stea [extracellular space] | several | - | - | -
Transport L-Arginine from ci to c | L-Arginine [cytosol] → L-Arginine [ci] | several | - | - | -
Transport keratan sulfate I, degradation product 30 from r to c | keratan sulfate I, degradation product 30 [cytosol] → keratan sulfate I, degradation product 30 [endoplasmic reticulum] | several | - | - | -
Transport 3,4-Dihydroxyphenylacetate from cj to e | 3,4-Dihydroxyphenylacetate [extracellular space] → 3,4-Dihydroxyphenylacetate [cj] | several | - | - | -
Transport 20-COOH-LTB4 from g to c | 20-COOH-LTB4 [cytosol] → 20-COOH-LTB4 [Golgi apparatus] | several | - | - | -
Transport 5(S)-HPETE from ck to c | 5(S)-HPETE [cytosol] → 5(S)-HPETE [ck] | several | - | - | -
Transport 8(R)-hydroxy-hexadeca-(4E,6E,10Z)-trienoate from a to c | 8(R)-hydroxy-hexadeca-(4E,6E,10Z)-trienoate [cytosol] → 8(R)-hydroxy-hexadeca-(4E,6E,10Z)-trienoate [a] | several | - | - | -
Transport dGTP from ca to c | dGTP [cytosol] → dGTP [ca] | several | - | - | -
Transport 3-Hydroxy-Adipoyl Coenzyme A from c to m | 3-Hydroxy-Adipoyl Coenzyme A [cytosol] → 3-Hydroxy-Adipoyl Coenzyme A [mitochondrion] | several | - | - | -
Transport spermine dialdehyde from c to v | spermine dialdehyde [cytosol] → spermine dialdehyde [vacuole] | several | - | - | -
Transport 3-oxo-tetracosa-9,12,15,18-all-cis-tetraenoyl-CoA from x to c | 3-oxo-tetracosa-9,12,15,18-all-cis-tetraenoyl-CoA [cytosol] → 3-oxo-tetracosa-9,12,15,18-all-cis-tetraenoyl-CoA [compartment x] | several | - | - | -
Transport O-Alkylglycerone phosphate from ci to c | O-Alkylglycerone phosphate [cytosol] → O-Alkylglycerone phosphate [ci] | several | - | - | -
Transport O-Alkylglycerone phosphate from ci to e | O-Alkylglycerone phosphate [ci] → O-Alkylglycerone phosphate [extracellular space] | several | - | - | -
Transport 10,13,16,19-docosatetraenoyl-CoA from cj to c | 10,13,16,19-docosatetraenoyl-CoA [cytosol] → 10,13,16,19-docosatetraenoyl-CoA [cj] | several | - | - | -
Transport phosphatidate-bile-PC pool from a to c | phosphatidate-bile-PC pool [cytosol] → phosphatidate-bile-PC pool [a] | several | - | - | -
Transport phosphatidate-bile-PC pool from a to e | phosphatidate-bile-PC pool [a] → phosphatidate-bile-PC pool [extracellular space] | several | - | - | -
Transport (13Z)-eicosenoyl-CoA from cj to c | (13Z)-eicosenoyl-CoA [cytosol] → (13Z)-eicosenoyl-CoA [cj] | several | - | - | -
Transport (13Z)-eicosenoyl-CoA from cj to e | (13Z)-eicosenoyl-CoA [cj] → (13Z)-eicosenoyl-CoA [extracellular space] | several | - | - | -
Transport Cortisone from n to c | Cortisone [cytosol] → Cortisone [nucleus] | several | - | - | -
Transport 3alpha,7alpha,12alpha,25-tetrahydroxy-5beta-cholestane-24-one from c to n | 3alpha,7alpha,12alpha,25-tetrahydroxy-5beta-cholestane-24-one [cytosol] → 3alpha,7alpha,12alpha,25-tetrahydroxy-5beta-cholestane-24-one [nucleus] | several | - | - | -
Transport 4-hydroxyestrone-2-S-glutathione from n to c | 4-hydroxyestrone-2-S-glutathione [cytosol] → 4-hydroxyestrone-2-S-glutathione [nucleus] | several | - | - | -
Transport Nicotinate from c to ck | Nicotinate [ck] → Nicotinate [cytosol] | several | - | - | -
Transport S-(PGA2)-glutathione from e to a | S-(PGA2)-glutathione [extracellular space] → S-(PGA2)-glutathione [a] | several | - | - | -
Transport S-(PGA2)-glutathione from a to v | S-(PGA2)-glutathione [a] → S-(PGA2)-glutathione [vacuole] | several | - | - | -
Transport L-erythro-4-Hydroxyglutamate from ci to c | L-erythro-4-Hydroxyglutamate [cytosol] → L-erythro-4-Hydroxyglutamate [ci] | several | - | - | -
Transport core 6 from e to ci | core 6 [extracellular space] → core 6 [ci] | several | - | - | -
Transport Deamino-NAD+ from ca to c | Deamino-NAD+ [cytosol] → Deamino-NAD+ [ca] | several | - | - | -
Transport ATP from y to e | ATP [extracellular space] → ATP [y] | several | - | - | -
Transport 2-Decaprenyl-6-Methoxy-3-Methyl-1,4-Benzoquinone from c to m | 2-Decaprenyl-6-Methoxy-3-Methyl-1,4-Benzoquinone [mitochondrion] → 2-Decaprenyl-6-Methoxy-3-Methyl-1,4-Benzoquinone [cytosol] | several | - | - | -
Transport L-Kynurenine from n to c | L-Kynurenine [cytosol] → L-Kynurenine [nucleus] | several | - | - | -
Transport 3-oxooleoyl-CoA from r to c | 3-oxooleoyl-CoA [cytosol] → 3-oxooleoyl-CoA [endoplasmic reticulum] | several | - | - | -
Transport keratan sulfate II (core 2-linked), degradation product 8 from ci to e | keratan sulfate II (core 2-linked), degradation product 8 [extracellular space] → keratan sulfate II (core 2-linked), degradation product 8 [ci] | several | - | - | -
Transport 1-Phosphatidyl-1D-myo-inositol 3-phosphate from cj to c | 1-Phosphatidyl-1D-myo-inositol 3-phosphate [cytosol] → 1-Phosphatidyl-1D-myo-inositol 3-phosphate [cj] | several | - | - | -
Transport Phosphatidylglycerol from a to e | Phosphatidylglycerol [extracellular space] → Phosphatidylglycerol [a] | several | - | - | -
Transport (S)-3-hydroxy-11-cis-octadecenoyl-CoA from n to c | (S)-3-hydroxy-11-cis-octadecenoyl-CoA [cytosol] → (S)-3-hydroxy-11-cis-octadecenoyl-CoA [nucleus] | several | - | - | -
Transport nonadecanoylcarnitine from a to c | nonadecanoylcarnitine [cytosol] → nonadecanoylcarnitine [a] | several | - | - | -
Transport 3(S)-hydroxy-13-cis-eicosenoyl-CoA from n to c | 3(S)-hydroxy-13-cis-eicosenoyl-CoA [cytosol] → 3(S)-hydroxy-13-cis-eicosenoyl-CoA [nucleus] | several | - | - | -
Transport Methylamine from r to c | Methylamine [cytosol] → Methylamine [endoplasmic reticulum] | several | - | - | -
Transport (4Z,7Z,10Z)-hexadecatrienoyl-CoA from r to c | (4Z,7Z,10Z)-hexadecatrienoyl-CoA [cytosol] → (4Z,7Z,10Z)-hexadecatrienoyl-CoA [endoplasmic reticulum] | several | - | - | -
Transport 12-keto-LTB4 from v to c | 12-keto-LTB4 [cytosol] → 12-keto-LTB4 [vacuole] | several | - | - | -
Transport Phosphatidylethanolamine from cj to c | Phosphatidylethanolamine [cytosol] → Phosphatidylethanolamine [cj] | several | - | - | -
Transport (S)-Hydroxydecanoyl-CoA from a to c | (S)-Hydroxydecanoyl-CoA [cytosol] → (S)-Hydroxydecanoyl-CoA [a] | several | - | - | -
Transport 17beta-estradiol-3,4-quinone from n to c | 17beta-estradiol-3,4-quinone [cytosol] → 17beta-estradiol-3,4-quinone [nucleus] | several | - | - | -
Transport 2-methoxy-6-all trans-decaprenyl-2-methoxy-1,4-benzoquinol from c to m | 2-methoxy-6-all trans-decaprenyl-2-methoxy-1,4-benzoquinol [mitochondrion] → 2-methoxy-6-all trans-decaprenyl-2-methoxy-1,4-benzoquinol [cytosol] | several | - | - | -
Transport O-1-Alk-1-enyl-2-acyl-sn-glycero-3-phosphoethanolamine from v to c | O-1-Alk-1-enyl-2-acyl-sn-glycero-3-phosphoethanolamine [cytosol] → O-1-Alk-1-enyl-2-acyl-sn-glycero-3-phosphoethanolamine [vacuole] | several | - | - | -
Transport L-octanoylcarnitine from cj to c | L-octanoylcarnitine [cytosol] → L-octanoylcarnitine [cj] | several | - | - | -
Transport Phosphatidylglycerophosphate from e to a | Phosphatidylglycerophosphate [extracellular space] → Phosphatidylglycerophosphate [a] | several | - | - | -
Transport Estrone 3-sulfate from l to c | Estrone 3-sulfate [cytosol] → Estrone 3-sulfate [compartment l] | several | - | - | -
Transport 17beta-estradiol-3,4-semiquinone from n to c | 17beta-estradiol-3,4-semiquinone [cytosol] → 17beta-estradiol-3,4-semiquinone [nucleus] | several | - | - | -
Transport D-xylulose-1-phosphate from n to c | D-xylulose-1-phosphate [cytosol] → D-xylulose-1-phosphate [nucleus] | several | - | - | -
Transport prostaglandin A2 from v to c | prostaglandin A2 [cytosol] → prostaglandin A2 [vacuole] | several | - | - | -
Transport Decanoyl-CoA from ci to c | Decanoyl-CoA [cytosol] → Decanoyl-CoA [ci] | several | - | - | -
Transport prostaglandin A1 from r to c | prostaglandin A1 [cytosol] → prostaglandin A1 [endoplasmic reticulum] | several | - | - | -
Transport dodecanoylcarnitine from n to c | dodecanoylcarnitine [cytosol] → dodecanoylcarnitine [nucleus] | several | - | - | -
Transport N-((R)-Pantothenoyl)-L-cysteine from c to v | N-((R)-Pantothenoyl)-L-cysteine [vacuole] → N-((R)-Pantothenoyl)-L-cysteine [cytosol] | several | - | - | -
Transport keratan sulfate I, degradation product 38 from ci to c | keratan sulfate I, degradation product 38 [cytosol] → keratan sulfate I, degradation product 38 [ci] | several | - | - | -
Transport 5,6-epoxy-(8Z)-tetradecenoic acid from e to a | 5,6-epoxy-(8Z)-tetradecenoic acid [extracellular space] → 5,6-epoxy-(8Z)-tetradecenoic acid [a] | several | - | - | -
Transport Acyl-CoA from v to c | Acyl-CoA [cytosol] → Acyl-CoA [vacuole] | several | - | - | -
Transport prostaglandin J2 from n to c | prostaglandin J2 [cytosol] → prostaglandin J2 [nucleus] | several | - | - | -
Transport Arachidonate from ck to c | Arachidonate [cytosol] → Arachidonate [ck] | several | - | - | -
Transport Hypoxanthine from ck to c | Hypoxanthine [cytosol] → Hypoxanthine [ck] | several | - | - | -
Transport keratan sulfate I, degradation product 3 from ci to c | keratan sulfate I, degradation product 3 [cytosol] → keratan sulfate I, degradation product 3 [ci] | several | - | - | -
Transport keratan sulfate I, degradation product 3 from ci to e | keratan sulfate I, degradation product 3 [ci] → keratan sulfate I, degradation product 3 [extracellular space] | several | - | - | -
Transport 3(S),8(S)-dihydroxy-(6E,10Z)-hexadecadienoate from a to c | 3(S),8(S)-dihydroxy-(6E,10Z)-hexadecadienoate [cytosol] → 3(S),8(S)-dihydroxy-(6E,10Z)-hexadecadienoate [a] | several | - | - | -
Transport Cysteamine from c to l | Cysteamine [compartment l] → Cysteamine [cytosol] | several | - | - | -
Transport eicosatrienoylcarnitine from cj to c | eicosatrienoylcarnitine [cytosol] → eicosatrienoylcarnitine [cj] | several | - | - | -
Transport tricosanoyl-CoA from g to c | tricosanoyl-CoA [cytosol] → tricosanoyl-CoA [Golgi apparatus] | several | - | - | -
Transport dUTP from a to c | dUTP [cytosol] → dUTP [a] | several | - | - | -
Transport cholesterol-ester-6,9-octa from a to c | cholesterol-ester-6,9-octa [cytosol] → cholesterol-ester-6,9-octa [a] | several | - | - | -
Transport cholesterol-ester-6,9-octa from a to e | cholesterol-ester-6,9-octa [a] → cholesterol-ester-6,9-octa [extracellular space] | several | - | - | -
Transport heneicosanoylcarnitine from a to c | heneicosanoylcarnitine [cytosol] → heneicosanoylcarnitine [a] | several | - | - | -
Transport 3(S)-hydroxy-10,13,16-all-cis-docosatrienoyl-CoA from n to c | 3(S)-hydroxy-10,13,16-all-cis-docosatrienoyl-CoA [cytosol] → 3(S)-hydroxy-10,13,16-all-cis-docosatrienoyl-CoA [nucleus] | several | - | - | -
Transport 3(S),6(R)-dihydroxy-tetradec-(8Z)-enoate from a to c | 3(S),6(R)-dihydroxy-tetradec-(8Z)-enoate [cytosol] → 3(S),6(R)-dihydroxy-tetradec-(8Z)-enoate [a] | several | - | - | -
Transport Spermine from r to c | Spermine [cytosol] → Spermine [endoplasmic reticulum] | several | - | - | -
Transport Pantetheine from l to c | Pantetheine [cytosol] → Pantetheine [compartment l] | several | - | - | -
Transport 2-hydroxy-3-methoxy-17beta-estradiol from a to c | 2-hydroxy-3-methoxy-17beta-estradiol [cytosol] → 2-hydroxy-3-methoxy-17beta-estradiol [a] | several | - | - | -
Transport L-octanoylcarnitine from ci to e | L-octanoylcarnitine [extracellular space] → L-octanoylcarnitine [ci] | several | - | - | -
Transport eicosatrienoylcarnitine from n to c | eicosatrienoylcarnitine [cytosol] → eicosatrienoylcarnitine [nucleus] | several | - | - | -
Transport O-propanoylcarnitine from cj to c | O-propanoylcarnitine [cytosol] → O-propanoylcarnitine [cj] | several | - | - | -
Transport GA1 from a to e | GA1 [extracellular space] → GA1 [a] | several | - | - | -
Transport (5Z,8Z,11Z,14Z,17Z)-Icosapentaenoyl-CoA from cj to c | (5Z,8Z,11Z,14Z,17Z)-Icosapentaenoyl-CoA [cytosol] → (5Z,8Z,11Z,14Z,17Z)-Icosapentaenoyl-CoA [cj] | several | - | - | -
Transport D-Xylose from n to c | D-Xylose [cytosol] → D-Xylose [nucleus] | several | - | - | -
Transport 20-COOH-LTE4-CoA from g to c | 20-COOH-LTE4-CoA [cytosol] → 20-COOH-LTE4-CoA [Golgi apparatus] | several | - | - | -
Transport 2-hydroxy-3-methoxyestrone from a to c | 2-hydroxy-3-methoxyestrone [cytosol] → 2-hydroxy-3-methoxyestrone [a] | several | - | - | -
Transport Estrone 3-sulfate from a to e | Estrone 3-sulfate [extracellular space] → Estrone 3-sulfate [a] | several | - | - | -
Transport 17beta-estradiol-3,4-semiquinone from a to c | 17beta-estradiol-3,4-semiquinone [cytosol] → 17beta-estradiol-3,4-semiquinone [a] | several | - | - | -
Transport Fuc-alpha1->4(Gal-alpha1->3(Fuc-alpha1->2)Gal-beta1->3)GlcNAc-beta1->3LacCer from a to e | Fuc-alpha1->4(Gal-alpha1->3(Fuc-alpha1->2)Gal-beta1->3)GlcNAc-beta1->3LacCer [extracellular space] → Fuc-alpha1->4(Gal-alpha1->3(Fuc-alpha1->2)Gal-beta1->3)GlcNAc-beta1->3LacCer [a] | several | - | - | -
Transport cholesterol-ester-4,7,10,13,16,19-doco from a to c | cholesterol-ester-4,7,10,13,16,19-doco [cytosol] → cholesterol-ester-4,7,10,13,16,19-doco [a] | several | - | - | -
Transport cholesterol-ester-4,7,10,13,16,19-doco from a to e | cholesterol-ester-4,7,10,13,16,19-doco [a] → cholesterol-ester-4,7,10,13,16,19-doco [extracellular space] | several | - | - | -
Transport (15S)-15-Hydroxy-5,8,11-cis-13-trans-eicosatetraenoate from ck to c | (15S)-15-Hydroxy-5,8,11-cis-13-trans-eicosatetraenoate [cytosol] → (15S)-15-Hydroxy-5,8,11-cis-13-trans-eicosatetraenoate [ck] | several | - | - | -
Transport gamma-L-glutamyl-L-alanine from c to a | gamma-L-glutamyl-L-alanine [cytosol] → gamma-L-glutamyl-L-alanine [a] | several | - | - | -
Transport cholesterol-ester-lin from a to c | cholesterol-ester-lin [cytosol] → cholesterol-ester-lin [a] | several | - | - | -
Transport cholesterol-ester-lin from a to e | cholesterol-ester-lin [a] → cholesterol-ester-lin [extracellular space] | several | - | - | -
Transport 7-hexadecenoyl-CoA from g to c | 7-hexadecenoyl-CoA [cytosol] → 7-hexadecenoyl-CoA [Golgi apparatus] | several | - | - | -
Transport cholesterol-ester-trico from a to c | cholesterol-ester-trico [cytosol] → cholesterol-ester-trico [a] | several | - | - | -
Transport cholesterol-ester-trico from a to e | cholesterol-ester-trico [a] → cholesterol-ester-trico [extracellular space] | several | - | - | -
Transport 14,15-EET from a to e | 14,15-EET [extracellular space] → 14,15-EET [a] | several | - | - | -
Transport Phytic acid from a to c | Phytic acid [cytosol] → Phytic acid [a] | several | - | - | -
Transport prostaglandin A1 from v to c | prostaglandin A1 [cytosol] → prostaglandin A1 [vacuole] | several | - | - | -
Transport 4(S)-hydroxy-dodec-(6Z)-enoate from c to n | 4(S)-hydroxy-dodec-(6Z)-enoate [cytosol] → 4(S)-hydroxy-dodec-(6Z)-enoate [nucleus] | several | - | - | -
Transport spermine dialdehyde from c to ci | spermine dialdehyde [cytosol] → spermine dialdehyde [ci] | several | - | - | -
Transport (alpha-D-Glucosyl)-(alpha-D-mannosyl)8-beta-D-mannosyl-diacetylchitobiosyl-L-asparagine (protein) from c to g | (alpha-D-Glucosyl)-(alpha-D-mannosyl)8-beta-D-mannosyl-diacetylchitobiosyl-L-asparagine (protein) [Golgi apparatus] → (alpha-D-Glucosyl)-(alpha-D-mannosyl)8-beta-D-mannosyl-diacetylchitobiosyl-L-asparagine (protein) [cytosol] | several | - | - | -
Transport Glycine from c to cj | Glycine [cj] → Glycine [cytosol] | several | - | - | -
Transport tricosanoylcarnitine from a to c | tricosanoylcarnitine [cytosol] → tricosanoylcarnitine [a] | several | - | - | -
Transport cholesterol-ester-9,12,15,18,21-tetra from g to c | cholesterol-ester-9,12,15,18,21-tetra [cytosol] → cholesterol-ester-9,12,15,18,21-tetra [Golgi apparatus] | several | - | - | -
Transport 1-Phosphatidyl-1D-myo-inositol 5-phosphate from ci to c | 1-Phosphatidyl-1D-myo-inositol 5-phosphate [cytosol] → 1-Phosphatidyl-1D-myo-inositol 5-phosphate [ci] | several | - | - | -
Transport Ethylmalonyl Coenzyme A from ci to c | Ethylmalonyl Coenzyme A [cytosol] → Ethylmalonyl Coenzyme A [ci] | several | - | - | -
Transport Ethylmalonyl Coenzyme A from ci to e | Ethylmalonyl Coenzyme A [ci] → Ethylmalonyl Coenzyme A [extracellular space] | several | - | - | -
Transport hexacosanoylcarnitine from ci to c | hexacosanoylcarnitine [cytosol] → hexacosanoylcarnitine [ci] | several | - | - | -
Transport 13-carboxy-alpha-tocotrienol from a to c | 13-carboxy-alpha-tocotrienol [cytosol] → 13-carboxy-alpha-tocotrienol [a] | several | - | - | -
Transport 13-carboxy-alpha-tocotrienol from a to e | 13-carboxy-alpha-tocotrienol [a] → 13-carboxy-alpha-tocotrienol [extracellular space] | several | - | - | -
Transport hexacosanoylcarnitine from ci to c | hexacosanoylcarnitine [cytosol] → hexacosanoylcarnitine [ci] | several | - | - | -
Transport 8,9-epoxy-(5Z)-tetradecenoic acid from e to a | 8,9-epoxy-(5Z)-tetradecenoic acid [extracellular space] → 8,9-epoxy-(5Z)-tetradecenoic acid [a] | several | - | - | -
Transport 1-Phosphatidyl-1D-myo-inositol 3-phosphate from ci to c | 1-Phosphatidyl-1D-myo-inositol 3-phosphate [cytosol] → 1-Phosphatidyl-1D-myo-inositol 3-phosphate [ci] | several | - | - | -
Transport cholesterol-ester-palmn from a to c | cholesterol-ester-palmn [cytosol] → cholesterol-ester-palmn [a] | several | - | - | -
Transport cholesterol-ester-palmn from a to e | cholesterol-ester-palmn [a] → cholesterol-ester-palmn [extracellular space] | several | - | - | -
Transport dodecanoylcarnitine from cj to c | dodecanoylcarnitine [cytosol] → dodecanoylcarnitine [cj] | several | - | - | -
Transport keratan sulfate II (core 2-linked) from v to c | keratan sulfate II (core 2-linked) [cytosol] → keratan sulfate II (core 2-linked) [vacuole] | several | - | - | -
Transport octadecatrienoylcarnitine from a to c | octadecatrienoylcarnitine [cytosol] → octadecatrienoylcarnitine [a] | several | - | - | -
Transport Folinic acid from ck to c | Folinic acid [cytosol] → Folinic acid [ck] | several | - | - | -
Transport cholesterol-ester-7-hexa from a to c | cholesterol-ester-7-hexa [cytosol] → cholesterol-ester-7-hexa [a] | several | - | - | -
Transport cholesterol-ester-7-hexa from a to e | cholesterol-ester-7-hexa [a] → cholesterol-ester-7-hexa [extracellular space] | several | - | - | -
Transport (6Z,9Z)-octadecadienoylcarnitine from cj to a | (6Z,9Z)-octadecadienoylcarnitine [cj] → (6Z,9Z)-octadecadienoylcarnitine [a] | several | - | - | -
Transport (6Z,9Z)-octadecadienoylcarnitine from a to ci | (6Z,9Z)-octadecadienoylcarnitine [a] → (6Z,9Z)-octadecadienoylcarnitine [ci] | several | - | - | -
Transport D-4'-Phosphopantothenate from a to c | D-4'-Phosphopantothenate [cytosol] → D-4'-Phosphopantothenate [a] | several | - | - | -
Transport D-4'-Phosphopantothenate from a to e | D-4'-Phosphopantothenate [a] → D-4'-Phosphopantothenate [extracellular space] | several | - | - | -
Transport Vanilpyruvic Acid from e to a | Vanilpyruvic Acid [extracellular space] → Vanilpyruvic Acid [a] | several | - | - | -
Transport nonadecanoylcarnitine from ci to c | nonadecanoylcarnitine [cytosol] → nonadecanoylcarnitine [ci] | several | - | - | -
Transport 3,4-Dihydroxyphenylacetaldehyde from ci to c | 3,4-Dihydroxyphenylacetaldehyde [cytosol] → 3,4-Dihydroxyphenylacetaldehyde [ci] | several | - | - | -
Transport Pantetheine 4'-phosphate from v to ca | Pantetheine 4'-phosphate [vacuole] → Pantetheine 4'-phosphate [ca] | several | - | - | -
Transport 10,13,16-docosatrienoyl-CoA from cj to c | 10,13,16-docosatrienoyl-CoA [cytosol] → 10,13,16-docosatrienoyl-CoA [cj] | several | - | - | -
Transport 9-heptadecenoyl-CoA from cj to c | 9-heptadecenoyl-CoA [cytosol] → 9-heptadecenoyl-CoA [cj] | several | - | - | -
Transport (3S)-3-Hydroxy-Cis-8-Tetradecenoyl Coenzyme A from n to c | (3S)-3-Hydroxy-Cis-8-Tetradecenoyl Coenzyme A [cytosol] → (3S)-3-Hydroxy-Cis-8-Tetradecenoyl Coenzyme A [nucleus] | several | - | - | -
Transport Spermine from v to c | Spermine [cytosol] → Spermine [vacuole] | several | - | - | -
Transport 1-Alkyl-2-acetyl-sn-glycerol from a to c | 1-Alkyl-2-acetyl-sn-glycerol [cytosol] → 1-Alkyl-2-acetyl-sn-glycerol [a] | several | - | - | -
Transport keratan sulfate II (core 2-linked), degradation product 9 from a to e | keratan sulfate II (core 2-linked), degradation product 9 [extracellular space] → keratan sulfate II (core 2-linked), degradation product 9 [a] | several | - | - | -
Transport 2-trans-7,10,13,16,19-all-cis-docosahexaenoyl-CoA from n to c | 2-trans-7,10,13,16,19-all-cis-docosahexaenoyl-CoA [cytosol] → 2-trans-7,10,13,16,19-all-cis-docosahexaenoyl-CoA [nucleus] | several | - | - | -
Transport DNA 5-methylcytosine from n to c | DNA 5-methylcytosine [cytosol] → DNA 5-methylcytosine [nucleus] | several | - | - | -
Transport 3-hydroxydocosanoyl-CoA from n to c | 3-hydroxydocosanoyl-CoA [cytosol] → 3-hydroxydocosanoyl-CoA [nucleus] | several | - | - | -
Transport keratan sulfate I, degradation product 35 from g to c | keratan sulfate I, degradation product 35 [cytosol] → keratan sulfate I, degradation product 35 [Golgi apparatus] | several | - | - | -
Transport eicosatrienoylcarnitine from a to c | eicosatrienoylcarnitine [cytosol] → eicosatrienoylcarnitine [a] | several | - | - | -
Transport keratan sulfate II (core 4-linked) from ci to e | keratan sulfate II (core 4-linked) [extracellular space] → keratan sulfate II (core 4-linked) [ci] | several | - | - | -
Transport 13,14-dihydro-15-oxo-lipoxin A4 from n to c | 13,14-dihydro-15-oxo-lipoxin A4 [cytosol] → 13,14-dihydro-15-oxo-lipoxin A4 [nucleus] | several | - | - | -
Transport dGTP from a to c | dGTP [cytosol] → dGTP [a] | several | - | - | -
Transport trans-3-cis-8,11,14-eicosatetraenoyl-CoA from a to c | trans-3-cis-8,11,14-eicosatetraenoyl-CoA [cytosol] → trans-3-cis-8,11,14-eicosatetraenoyl-CoA [a] | several | - | - | -
Transport stearoylcarnitine from n to c | stearoylcarnitine [cytosol] → stearoylcarnitine [nucleus] | several | - | - | -
Transport 13,16,19-docosatrienoylcarnitine from cj to a | 13,16,19-docosatrienoylcarnitine [cj] → 13,16,19-docosatrienoylcarnitine [a] | several | - | - | -
Transport 13,16,19-docosatrienoylcarnitine from a to ci | 13,16,19-docosatrienoylcarnitine [a] → 13,16,19-docosatrienoylcarnitine [ci] | several | - | - | -
Transport Ethylmalonyl Coenzyme A from a to c | Ethylmalonyl Coenzyme A [cytosol] → Ethylmalonyl Coenzyme A [a] | several | - | - | -
Transport O-1-Alk-1-enyl-2-acyl-sn-glycero-3-phosphoethanolamine from ca to c | O-1-Alk-1-enyl-2-acyl-sn-glycero-3-phosphoethanolamine [cytosol] → O-1-Alk-1-enyl-2-acyl-sn-glycero-3-phosphoethanolamine [ca] | several | - | - | -
Transport Superoxide from c to l | Superoxide [compartment l] → Superoxide [cytosol] | several | - | - | -
Transport Eicosanoyl-CoA from g to c | Eicosanoyl-CoA [cytosol] → Eicosanoyl-CoA [Golgi apparatus] | several | - | - | -
Transport 3-decaprenyl-4-hydroxybenzoate from c to a | 3-decaprenyl-4-hydroxybenzoate [cytosol] → 3-decaprenyl-4-hydroxybenzoate [a] | several | - | - | -
Transport cholesterol-ester-myrist from a to c | cholesterol-ester-myrist [cytosol] → cholesterol-ester-myrist [a] | several | - | - | -
Transport cholesterol-ester-myrist from a to e | cholesterol-ester-myrist [a] → cholesterol-ester-myrist [extracellular space] | several | - | - | -
Transport psychosine sulfate from c to g | psychosine sulfate [cytosol] → psychosine sulfate [Golgi apparatus] | several | - | - | -
Transport 3-Hydroxy-L-kynurenine from ci to e | 3-Hydroxy-L-kynurenine [extracellular space] → 3-Hydroxy-L-kynurenine [ci] | several | - | - | -
Transport 5,10-Methenyltetrahydrofolate from ck to c | 5,10-Methenyltetrahydrofolate [cytosol] → 5,10-Methenyltetrahydrofolate [ck] | several | - | - | -
Transport 6(R)-hydroxy-tetradeca-(4E,8Z)-dienoate from a to c | 6(R)-hydroxy-tetradeca-(4E,8Z)-dienoate [cytosol] → 6(R)-hydroxy-tetradeca-(4E,8Z)-dienoate [a] | several | - | - | -
Transport Melatonin from v to c | Melatonin [cytosol] → Melatonin [vacuole] | several | - | - | -
Transport 24(R),25(R)-Varanoyl Coenzyme A from a to c | 24(R),25(R)-Varanoyl Coenzyme A [cytosol] → 24(R),25(R)-Varanoyl Coenzyme A [a] | several | - | - | -
Transport N-Acetylneuraminyl-D-galactosyl-N-acetyl-D-galactosaminyl-(N-acetylneuraminyl)-D-galactosyl-D-glucosylceramide from v to c | N-Acetylneuraminyl-D-galactosyl-N-acetyl-D-galactosaminyl-(N-acetylneuraminyl)-D-galactosyl-D-glucosylceramide [cytosol] → N-Acetylneuraminyl-D-galactosyl-N-acetyl-D-galactosaminyl-(N-acetylneuraminyl)-D-galactosyl-D-glucosylceramide [vacuole] | several | - | - | -
Transport dUTP from ca to c | dUTP [cytosol] → dUTP [ca] | several | - | - | -
Transport (6Z,9Z,12Z,15Z,18Z,21Z)-Tetracosahexaenoyl-CoA from cj to c | (6Z,9Z,12Z,15Z,18Z,21Z)-Tetracosahexaenoyl-CoA [cytosol] → (6Z,9Z,12Z,15Z,18Z,21Z)-Tetracosahexaenoyl-CoA [cj] | several | - | - | -
Transport alpha-D-galactose-1-phosphate from e to a | alpha-D-galactose-1-phosphate [extracellular space] → alpha-D-galactose-1-phosphate [a] | several | - | - | -
Transport cholesterol-ester-penta from a to c | cholesterol-ester-penta [cytosol] → cholesterol-ester-penta [a] | several | - | - | -
Transport cholesterol-ester-penta from a to e | cholesterol-ester-penta [a] → cholesterol-ester-penta [extracellular space] | several | - | - | -
Transport prostaglandin A2 from x to c | prostaglandin A2 [cytosol] → prostaglandin A2 [compartment x] | several | - | - | -
Transport Glycine from cj to v | Glycine [cj] → Glycine [vacuole] | several | - | - | -
Transport Taurine from a to c | Taurine [cytosol] → Taurine [a] | several | - | - | -
Transport heptadecanoyl-CoA from e to cj | heptadecanoyl-CoA [cj] → heptadecanoyl-CoA [extracellular space] | several | - | - | -
Transport Androstenediol from n to c | Androstenediol [cytosol] → Androstenediol [nucleus] | several | - | - | -
Transport 9-eicosenoyl-CoA from cj to c | 9-eicosenoyl-CoA [cytosol] → 9-eicosenoyl-CoA [cj] | several | - | - | -
Transport F1alpha from ci to e | F1alpha [extracellular space] → F1alpha [ci] | several | - | - | -
Transport tetracosanoylcarnitine from ci to c | tetracosanoylcarnitine [cytosol] → tetracosanoylcarnitine [ci] | several | - | - | -
Transport cholesterol-ester-arach from a to c | cholesterol-ester-arach [cytosol] → cholesterol-ester-arach [a] | several | - | - | -
Transport cholesterol-ester-arach from a to e | cholesterol-ester-arach [a] → cholesterol-ester-arach [extracellular space] | several | - | - | -
Transport pentadecanoylcarnitine from a to c | pentadecanoylcarnitine [cytosol] → pentadecanoylcarnitine [a] | several | - | - | -
Transport dTTP from l to c | dTTP [cytosol] → dTTP [compartment l] | several | - | - | -
Transport Biliverdin from ci to e | Biliverdin [extracellular space] → Biliverdin [ci] | several | - | - | -
Transport (25R)-3alpha,7alpha-Dihydroxy-5beta-cholestanoyl-CoA from a to c | (25R)-3alpha,7alpha-Dihydroxy-5beta-cholestanoyl-CoA [cytosol] → (25R)-3alpha,7alpha-Dihydroxy-5beta-cholestanoyl-CoA [a] | several | - | - | -
Transport Nicotinate D-ribonucleoside from ck to c | Nicotinate D-ribonucleoside [cytosol] → Nicotinate D-ribonucleoside [ck] | several | - | - | -
Transport cholesterol-ester-5-tetra from a to c | cholesterol-ester-5-tetra [cytosol] → cholesterol-ester-5-tetra [a] | several | - | - | -